One subsystem of AGORA2 Sarcina nov ERR2221152, a genome-scale metabolic model of Sarcina nov ERR2221152, version 2.01: 13 reactions and 17 genes.

1. aspartate kinase, irreversible
   L-aspartate + ATP → 4-Phospho-L-aspartate + ADP  (cytosol)
   Genes: ERR2221152.contigs.RAST.CDS.1515 or ERR2221152.contigs.RAST.CDS.3466

2. aspartate-semialdehyde dehydrogenase, EC 1.2.1.11
   L-Aspartate 4-semialdehyde + NADP+ + phosphate ⇌ 4-Phospho-L-aspartate + H+ + NADPH  (cytosol)
   Genes: ERR2221152.contigs.RAST.CDS.2963

3. homoserine dehydrogenase (NADH), EC 1.1.1.3
   L-homoserine + NAD+ ⇌ L-Aspartate 4-semialdehyde + H+ + NADH  (cytosol)
   Genes: ERR2221152.contigs.RAST.CDS.689 or ERR2221152.contigs.RAST.CDS.965

4. homoserine dehydrogenase (NADPH), EC 1.1.1.3
   L-homoserine + NADP+ ⇌ L-Aspartate 4-semialdehyde + H+ + NADPH  (cytosol)
   Genes: ERR2221152.contigs.RAST.CDS.965 or ERR2221152.contigs.RAST.CDS.689

5. homoserine kinase, EC 2.7.1.39
   ATP + L-homoserine → ADP + H+ + O-phosphonato-L-homoserine(2-)  (cytosol)
   Genes: ERR2221152.contigs.RAST.CDS.1347

6. Threonine Synthase, EC 4.2.3.1
   H2O + O-phosphonato-L-homoserine(2-) → phosphate + L-threonine  (cytosol)
   Genes: ERR2221152.contigs.RAST.CDS.1346

7. Threonine aldolase
   L-threonine → Acetaldehyde + Glycine  (cytosol)
   Genes: ERR2221152.contigs.RAST.CDS.1482

8. L-Threonine Deaminase, EC 4.3.1.19
   L-threonine → 2-Oxobutanoate + Ammonium  (cytosol)
   Genes: ERR2221152.contigs.RAST.CDS.3110

9. 3-Phospho-D-glycerateNAD+ 2-oxidoreductase, EC 1.1.1.95
   3-Phospho-D-glycerate + NAD+ ⇌ 3-phosphonatooxypyruvate(3-) + H+ + NADH  (cytosol)
   Genes: ERR2221152.contigs.RAST.CDS.184 or ERR2221152.contigs.RAST.CDS.2504

10. Phosphoserine Phosphatase (L-Serine), EC 3.1.3.3
   H2O + O-Phospho-L-serine → phosphate + L-serine  (cytosol)
   Genes: ERR2221152.contigs.RAST.CDS.300 or ERR2221152.contigs.RAST.CDS.3107

11. glycine hydroxymethyltransferase
   L-serine + 5,6,7,8-Tetrahydrofolate → Glycine + H2O + 5,10-Methylenetetrahydrofolate  (cytosol)
   Genes: ERR2221152.contigs.RAST.CDS.2894

12. serine-pyruvate aminotransferase, EC 2.6.1.51
   Pyruvate + L-serine ⇌ L-alanine + 3-hydroxypyruvate  (cytosol)
   Genes: ERR2221152.contigs.RAST.CDS.183 and unknown gene

13. sarcosine oxidase, EC 1.5.3.1
   H2O + O2 + Sarcosine → formaldehyde + Glycine + Hydrogen peroxide  (cytosol)
   Genes: (ERR2221152.contigs.RAST.CDS.2642 or ERR2221152.contigs.RAST.CDS.1415) and unknown gene

Subsystem: Glycine, serine, alanine, and threonine metabolism